blankName (saracardoso/Metabolic_Models): Glycosphingolipid biosynthesis-lacto and neolacto series
Organism: Homo sapiens
40 reactions and 25 genes.

1. MAR00859, EC 2.4.1.206
   LacCer pool + UDP-N-acetylglucosamine -> H+ + lc3Cer + UDP  (cytosol)
   Genes: B3GNT5

2. MAR00860, EC 2.4.1.86
   lc3Cer + UDP-galactose -> H+ + lc4Cer + UDP  (cytosol)
   Genes: B3GALT2 or B3GALT1 or B3GALT5 Closed in the default model.

3. MAR00864, EC 2.4.1.69
   GDP-L-fucose + lc4Cer -> GDP + H+ + IV2Fuc-Lc4Cer  (cytosol)
   Genes: FUT1 or FUT2 Closed in the default model.

4. MAR00867, EC 2.4.1.40
   IV2Fuc-Lc4Cer + UDP-N-acetyl-D-galactosamine -> H+ + type I A glycolipid + UDP  (cytosol)
   Genes: ABO Closed in the default model.

5. MAR00870, EC 2.4.1.65
   GDP-L-fucose + type I A glycolipid -> fucacgalfucgalacglcgalgluside heparan sulfate + GDP + H+  (cytosol)
   Genes: FUT5 or FUT6 or FUT3 Closed in the default model.

6. MAR00868, EC 2.4.1.37
   IV2Fuc-Lc4Cer + UDP-galactose -> H+ + type I B glycolipid + UDP  (cytosol)
   Genes: ABO Closed in the default model.

7. MAR00865, EC 2.4.1.87
   lc4Cer + UDP-galactose -> G00038 + H+ + UDP  (cytosol)
   Genes: GBGT1 Closed in the default model.

8. MAR00866, EC 2.4.1.69
   G00038 + GDP-L-fucose -> GDP + H+ + type I B glycolipid  (cytosol)
   Genes: FUT1 or FUT2 Closed in the default model.

9. MAR00875, EC 2.4.1.-
   lc3Cer + UDP-galactose -> H+ + paragloboside + UDP  (cytosol)
   Genes: B4GALT1 or B4GALT2 or B4GALT4 or B4GALT3

10. MAR00876, EC 2.4.99.10
   CMP-N-acetylneuraminate + paragloboside -> CMP + H+ + sialyl-3-paragloboside  (cytosol)
   Genes: ST3GAL6

11. MAR00877, EC 2.4.99.8
   CMP-N-acetylneuraminate + sialyl-3-paragloboside -> 3,8-LD1 + CMP + H+  (cytosol)
   Genes: ST8SIA1

12. MAR00878, EC 2.4.1.152, 2.4.1.-
   GDP-L-fucose + sialyl-3-paragloboside -> GDP + H+ + IV3NeuAc,III3Fuc-nLc4Cer  (cytosol)
   Genes: FUT9 or FUT7 or FUT4 Closed in the default model.

13. MAR00883, EC 2.4.1.69
   GDP-L-fucose + paragloboside -> GDP + H+ + IV2Fuc-nLc4Cer  (cytosol)
   Genes: FUT1 or FUT2 Closed in the default model.

14. MAR00884, EC 2.4.1.40
   IV2Fuc-nLc4Cer + UDP-N-acetyl-D-galactosamine -> H+ + type II A antigen + UDP  (cytosol)
   Genes: ABO Closed in the default model.

15. MAR00885, EC 2.4.1.-
   type II A antigen + UDP-galactose -> G00057 + H+ + UDP  (cytosol) Closed in the default model.

16. MAR00886, EC 2.4.1.69
   G00057 + GDP-L-fucose -> GDP + H+ + type III H glycolipid  (cytosol)
   Genes: FUT1 or FUT2 Closed in the default model.

17. MAR00887, EC 2.4.1.40
   type III H glycolipid + UDP-N-acetyl-D-galactosamine -> H+ + type III A glycolipid + UDP  (cytosol)
   Genes: ABO Closed in the default model.

18. MAR00889, EC 2.4.1.149, 2.4.1.-
   paragloboside + UDP-N-acetylglucosamine -> H+ + nLc5Cer + UDP  (cytosol)
   Genes: B3GNT2 or B4GAT1 or B3GNT4 or B3GNT3 Closed in the default model.

19. MAR00890, EC 2.4.1.-
   nLc5Cer + UDP-galactose -> H+ + nLc6Cer + UDP  (cytosol)
   Genes: B4GALT1 or B4GALT2 or B4GALT4 or B4GALT3 Closed in the default model.

20. MAR00891, EC 2.4.1.149, 2.4.1.-
   nLc6Cer + UDP-N-acetylglucosamine -> H+ + nLc7Cer + UDP  (cytosol)
   Genes: B3GNT2 or B4GAT1 or B3GNT4 or B3GNT3 Closed in the default model.

21. MAR00892, EC 2.4.1.-
   nLc7Cer + UDP-galactose -> H+ + nLc8Cer + UDP  (cytosol)
   Genes: B3GNT3 Closed in the default model.

22. MAR00893, EC 2.4.1.152, 2.4.1.65, 2.4.1.-
   GDP-L-fucose + nLc8Cer -> G00084 + GDP + H+  (cytosol)
   Genes: FUT5 or FUT6 or FUT3 or FUT9 or FUT4 Closed in the default model.

23. MAR00894, EC 2.4.1.152, 2.4.1.65, 2.4.1.-
   G00084 + GDP-L-fucose -> G00085 + GDP + H+  (cytosol)
   Genes: FUT5 or FUT6 or FUT3 or FUT9 or FUT4 Closed in the default model.

24. MAR00895, EC 2.4.1.152, 2.4.1.65, 2.4.1.-
   G00085 + GDP-L-fucose -> G00086 + GDP + H+  (cytosol)
   Genes: FUT5 or FUT6 or FUT3 or FUT9 or FUT4 Closed in the default model.

25. MAR00898, EC 2.4.1.69
   GDP-L-fucose + nLc6Cer -> GDP + H+ + VI2Fuc-nLc6  (cytosol)
   Genes: FUT1 or FUT2 Closed in the default model.

26. MAR00899, EC 2.4.1.152, 2.4.1.65, 2.4.1.-
   GDP-L-fucose + VI2Fuc-nLc6 -> G00081 + GDP + H+  (cytosol)
   Genes: FUT5 or FUT6 or FUT3 or FUT9 or FUT4 Closed in the default model.

27. MAR00900, EC 2.4.1.152, 2.4.1.65, 2.4.1.-
   G00081 + GDP-L-fucose -> G00082 + GDP + H+  (cytosol)
   Genes: FUT5 or FUT6 or FUT3 or FUT9 or FUT4 Closed in the default model.

28. MAR00901, EC 2.4.1.37
   UDP-galactose + VI2Fuc-nLc6 -> G00083 + H+ + UDP  (cytosol)
   Genes: ABO Closed in the default model.

29. MAR00902, EC 2.4.1.40
   UDP-N-acetyl-D-galactosamine + VI2Fuc-nLc6 -> G00072 + H+ + UDP  (cytosol)
   Genes: ABO Closed in the default model.

30. MAR00903, EC 2.4.1.-
   G00072 + UDP-galactose -> G00073 + H+ + UDP  (cytosol) Closed in the default model.

31. MAR00904, EC 2.4.1.69
   G00073 + GDP-L-fucose -> G00074 + GDP + H+  (cytosol)
   Genes: FUT1 or FUT2 Closed in the default model.

32. MAR00905, EC 2.4.1.40
   G00074 + UDP-N-acetyl-D-galactosamine -> H+ + type IIIAb + UDP  (cytosol)
   Genes: ABO Closed in the default model.

33. MAR00906, EC 2.4.1.150
   nLc6Cer + UDP-N-acetylglucosamine -> G00077 + H+ + UDP  (cytosol)
   Genes: GCNT2 Closed in the default model.

34. MAR00907, EC 2.4.1.-
   G00077 + UDP-galactose -> H+ + iso-nLc8Cer + UDP  (cytosol) Closed in the default model.

35. MAR00908, EC 2.4.1.69
   GDP-L-fucose + iso-nLc8Cer -> GDP + H+ + monofucosyllactoisooctaosylceramide  (cytosol)
   Genes: FUT1 or FUT2 Closed in the default model.

36. MAR00909, EC 2.4.1.69
   GDP-L-fucose + monofucosyllactoisooctaosylceramide -> G00079 + GDP + H+  (cytosol)
   Genes: FUT1 or FUT2 Closed in the default model.

37. MAR00910, EC 2.4.99.10
   CMP-N-acetylneuraminate + nLc6Cer -> CMP + H+ + VI3NeuAc-nLc6Cer  (cytosol)
   Genes: ST3GAL6 Closed in the default model.

38. MAR00911, EC 2.4.1.152, 2.4.1.65, 2.4.1.-
   GDP-L-fucose + nLc6Cer -> GDP + H+ + III3Fuc-nLc6Cer  (cytosol)
   Genes: FUT5 or FUT6 or FUT3 or FUT9 or FUT4 Closed in the default model.

39. MAR00873, EC 2.4.1.65
   G00040 + GDP + H+ -> GDP-L-fucose + type I B glycolipid  (cytosol)
   Genes: FUT5 or FUT6 or FUT3 Closed in the default model.

40. MAR00912, EC 2.4.1.23
   sphingosine + UDP-galactose <-> H+ + psychosine + UDP  (cytosol)